Path2Models BMID000000141865: D-Glutamine and D-glutamate metabolism
Organism: Hahella chejuensis (strain KCTC 2396)
7 reactions and 28 genes.
The model assigns no subsystems; reactions are grouped by the KEGG pathway of their KEGG reaction, so a group may be only a fragment of its pathway. Arrows are two-way because the pipeline did not curate directions.

- H2O + L-glutamine zwitterion <-> NH4(+) + L-glutamate in the intracellular. L-Glutamine amidohydrolase (EC 1.4.1.13, 1.4.7.1, 3.5.1.2, 3.5.1.38, 4.3.3.6, 6.3.5.4, 6.3.5.5), encoded by HCH_06987 or HCH_00731 or HCH_01036 or HCH_06321 or MetaCyc_GHAL_2316_MONOMER or MetaCyc_GHAL_3320_MONOMER or MetaCyc_GHAL_5849_MONOMER or MetaCyc_GHAL_6758_MONOMER or MetaCyc_GHAL_1177_MONOMER or MetaCyc_GHAL_1178_MONOMER or MetaCyc_GHAL_1593_MONOMER or MetaCyc_GHAL_2306_MONOMER or MetaCyc_GHAL_2317_MONOMER or MetaCyc_GHAL_5760_MONOMER or MetaCyc_GHAL_5761_MONOMER.
- H2O + NAD(+) + L-glutamate <-> H(+) + NADH(2-) + NH4(+) + 2-oxoglutarate in the intracellular. L-glutamate:NAD+ oxidoreductase (deaminating) (EC 1.4.1.2, 1.4.1.3, 1.4.1.4), encoded by HCH_04777 or HCH_02799 or HCH_04972 or HCH_05964 or HCH_05965 or MetaCyc_GHAL_309_MONOMER or MetaCyc_GHAL_4595_MONOMER.
- H2O + NADP(+) + L-glutamate <-> H(+) + NH4(+) + 2-oxoglutarate + NADPH in the intracellular. L-Glutamate:NADP+ oxidoreductase (deaminating) (EC 1.4.1.13, 1.4.1.2, 1.4.1.3, 1.4.1.4), encoded by HCH_02799 or HCH_04777 or HCH_04972 or HCH_05964 or HCH_05965 or MetaCyc_GHAL_309_MONOMER or MetaCyc_GHAL_5760_MONOMER or MetaCyc_GHAL_5761_MONOMER.
- NH4(+) + D-glutamate <-> D-glutamine + H2O in the intracellular. D-Glutamine amidohydrolase (EC 3.5.1.2, 3.5.1.35, 3.5.1.38), encoded by HCH_06987.
- L-glutamate <-> D-glutamate in the intracellular. glutamate racemase (EC 5.1.1.3), encoded by HCH_05080 or MetaCyc_GHAL_4893_MONOMER.
- H(+) + ADP + phosphate + UDP-N-acetylmuramoyl-L-alanyl-D-glutamate(4-) <-> UDP-N-acetylmuramoyl-L-alaninate(3-) + ATP + D-glutamate in the intracellular. UDP-N-acetylmuramoyl-L-alanine:D-glutamate ligase(ADP-forming) (EC 6.3.2.9), encoded by HCH_05885 or MetaCyc_GHAL_5675_MONOMER.
- H(+) + UDP-N-acetylmuramoyl-L-alaninate(3-) + ADP + phosphate <-> ATP + L-alanine zwitterion + UDP-N-acetyl-alpha-D-muramate in the intracellular. UDP-N-acetylmuramate:L-alanine ligase (ADP-forming) (EC 6.3.2.8), encoded by HCH_05882 or MetaCyc_GHAL_5672_MONOMER.

Genes: HCH_04777, HCH_02799, HCH_04972, HCH_05964, HCH_05965, MetaCyc_GHAL_309_MONOMER, MetaCyc_GHAL_4595_MONOMER, HCH_06987, HCH_00731, HCH_01036, HCH_06321, MetaCyc_GHAL_2316_MONOMER, MetaCyc_GHAL_3320_MONOMER, MetaCyc_GHAL_5849_MONOMER, MetaCyc_GHAL_6758_MONOMER, MetaCyc_GHAL_1177_MONOMER, MetaCyc_GHAL_1178_MONOMER, MetaCyc_GHAL_1593_MONOMER, MetaCyc_GHAL_2306_MONOMER, MetaCyc_GHAL_2317_MONOMER, MetaCyc_GHAL_5760_MONOMER, MetaCyc_GHAL_5761_MONOMER, HCH_05882, MetaCyc_GHAL_5672_MONOMER, HCH_05885, MetaCyc_GHAL_5675_MONOMER, HCH_05080, MetaCyc_GHAL_4893_MONOMER